Reactions with no subsystem in an organism or community that the file does not name (part 52 of 95)
Subsystem of cochliobolus_maize_leaf_community (niazchebuet/mazie_CH), a genome-scale metabolic model of an organism or community that the file does not name. It holds 2349 reactions and 3344 genes.

1556. MR00798[c]
   Cis-Delta7-Cerotoyl-Acps + Malonyl-[Acyl-Carrier Protein] ⇌ Cis-Delta9-3-Oxo-Montanoyl-Acps + CO2 + Holo-Acp-Synthases  (cytosol)
   Genes: GRMZM2G003190 or GRMZM2G012863 or GRMZM2G003190 or GRMZM2G168956 or GRMZM2G003190 or fae2 or GRMZM2G003190 or GRMZM2G111677 or GRMZM2G003190 or GRMZM5G854500 or GRMZM2G003190 or GRMZM2G151476 or GRMZM2G003190 or GRMZM2G152105 or GRMZM2G003190 or GRMZM2G104626 or GRMZM2G003190 or AC233893.1_FGP003 or GRMZM2G003190 or GRMZM2G036411 or GRMZM2G003190 or GRMZM2G060481 or GRMZM2G003190 or GRMZM2G393897 or GRMZM2G003190 or GRMZM2G108894 or GRMZM2G003190 or GRMZM2G072205 or GRMZM2G003190 or GRMZM2G135498 or GRMZM2G003190 or GRMZM2G168304 or GRMZM2G003190 or GRMZM2G160417 or GRMZM2G003190 or GRMZM2G156620 or GRMZM2G003190 or GRMZM2G477683 or GRMZM2G003190 or GRMZM2G007757 or GRMZM2G003190 or GRMZM2G569948 or GRMZM2G003190 or GRMZM5G894016 or GRMZM2G003190 or GRMZM2G003501 or GRMZM2G003190 or GRMZM2G062718 or GRMZM2G003190 or GRMZM2G409312 or GRMZM2G003190 or GRMZM2G022563 or GRMZM2G003190 or GRMZM2G124335 or GRMZM2G003190 or GRMZM2G445602 or GRMZM2G003190 or GRMZM2G164974 or GRMZM2G003190 or GRMZM2G149636 or GRMZM2G003190 or GRMZM2G003138 or GRMZM2G003190 or GRMZM2G063024 or GRMZM2G003190 or GRMZM2G380650 or GRMZM2G003190 or GRMZM2G167438 or GRMZM2G012863 or GRMZM2G168956 or GRMZM2G012863 or fae2 or GRMZM2G012863 or GRMZM2G111677 or GRMZM2G012863 or GRMZM5G854500 or GRMZM2G012863 or GRMZM2G151476 or GRMZM2G012863 or GRMZM2G152105 or GRMZM2G012863 or GRMZM2G104626 or GRMZM2G012863 or AC233893.1_FGP003 or GRMZM2G012863 or GRMZM2G036411 or GRMZM2G012863 or GRMZM2G060481 or GRMZM2G012863 or GRMZM2G393897 or GRMZM2G012863 or GRMZM2G108894 or GRMZM2G012863 or GRMZM2G072205 or GRMZM2G012863 or GRMZM2G135498 or GRMZM2G012863 or GRMZM2G168304 or GRMZM2G012863 or GRMZM2G160417 or GRMZM2G012863 or GRMZM2G156620 or GRMZM2G012863 or GRMZM2G477683 or GRMZM2G012863 or GRMZM2G007757 or GRMZM2G012863 or GRMZM2G569948 or GRMZM2G012863 or GRMZM5G894016 or GRMZM2G012863 or GRMZM2G003501 or GRMZM2G012863 or GRMZM2G062718 or GRMZM2G012863 or GRMZM2G409312 or GRMZM2G012863 or GRMZM2G022563 or GRMZM2G012863 or GRMZM2G124335 or GRMZM2G012863 or GRMZM2G445602 or GRMZM2G012863 or GRMZM2G164974 or GRMZM2G012863 or GRMZM2G149636 or GRMZM2G012863 or GRMZM2G003138 or GRMZM2G012863 or GRMZM2G063024 or GRMZM2G012863 or GRMZM2G380650 or GRMZM2G012863 or GRMZM2G167438 or GRMZM2G168956 or fae2 or GRMZM2G168956 or GRMZM2G111677 or GRMZM2G168956 or GRMZM5G854500 or GRMZM2G168956 or GRMZM2G151476 or GRMZM2G168956 or GRMZM2G152105 or GRMZM2G168956 or GRMZM2G104626 or GRMZM2G168956 or AC233893.1_FGP003 or GRMZM2G168956 or GRMZM2G036411 or GRMZM2G168956 or GRMZM2G060481 or GRMZM2G168956 or GRMZM2G393897 or GRMZM2G168956 or GRMZM2G108894 or GRMZM2G168956 or GRMZM2G072205 or GRMZM2G168956 or GRMZM2G135498 or GRMZM2G168956 or GRMZM2G168304 or GRMZM2G168956 or GRMZM2G160417 or GRMZM2G168956 or GRMZM2G156620 or GRMZM2G168956 or GRMZM2G477683 or GRMZM2G168956 or GRMZM2G007757 or GRMZM2G168956 or GRMZM2G569948 or GRMZM2G168956 or GRMZM5G894016 or GRMZM2G168956 or GRMZM2G003501 or GRMZM2G168956 or GRMZM2G062718 or GRMZM2G168956 or GRMZM2G409312 or GRMZM2G168956 or GRMZM2G022563 or GRMZM2G168956 or GRMZM2G124335 or GRMZM2G168956 or GRMZM2G445602 or GRMZM2G168956 or GRMZM2G164974 or GRMZM2G168956 or GRMZM2G149636 or GRMZM2G168956 or GRMZM2G003138 or GRMZM2G168956 or GRMZM2G063024 or GRMZM2G168956 or GRMZM2G380650 or GRMZM2G168956 or GRMZM2G167438 or fae2 or GRMZM2G111677 or fae2 or GRMZM5G854500 or fae2 or GRMZM2G151476 or fae2 or GRMZM2G152105 or fae2 or GRMZM2G104626 or fae2 or AC233893.1_FGP003 or fae2 or GRMZM2G036411 or fae2 or GRMZM2G060481 or fae2 or GRMZM2G393897 or fae2 or GRMZM2G108894 or fae2 or GRMZM2G072205 or fae2 or GRMZM2G135498 or fae2 or GRMZM2G168304 or fae2 or GRMZM2G160417 or fae2 or GRMZM2G156620 or fae2 or GRMZM2G477683 or fae2 or GRMZM2G007757 or fae2 or GRMZM2G569948 or fae2 or GRMZM5G894016 or fae2 or GRMZM2G003501 or fae2 or GRMZM2G062718 or fae2 or GRMZM2G409312 or fae2 or GRMZM2G022563 or fae2 or GRMZM2G124335 or fae2 or GRMZM2G445602 or fae2 or GRMZM2G164974 or fae2 or GRMZM2G149636 or fae2 or GRMZM2G003138 or fae2 or GRMZM2G063024 or fae2 or GRMZM2G380650 or fae2 or GRMZM2G167438 or GRMZM2G111677 or GRMZM5G854500 or GRMZM2G111677 or GRMZM2G151476 or GRMZM2G111677 or GRMZM2G152105 or GRMZM2G111677 or GRMZM2G104626 or GRMZM2G111677 or AC233893.1_FGP003 or GRMZM2G111677 or GRMZM2G036411 or GRMZM2G111677 or GRMZM2G060481 or GRMZM2G111677 or GRMZM2G393897 or GRMZM2G111677 or GRMZM2G108894 or GRMZM2G111677 or GRMZM2G072205 or GRMZM2G111677 or GRMZM2G135498 or GRMZM2G111677 or GRMZM2G168304 or GRMZM2G111677 or GRMZM2G160417 or GRMZM2G111677 or GRMZM2G156620 or GRMZM2G111677 or GRMZM2G477683 or GRMZM2G111677 or GRMZM2G007757 or GRMZM2G111677 or GRMZM2G569948 or GRMZM2G111677 or GRMZM5G894016 or GRMZM2G111677 or GRMZM2G003501 or GRMZM2G111677 or GRMZM2G062718 or GRMZM2G111677 or GRMZM2G409312 or GRMZM2G111677 or GRMZM2G022563 or GRMZM2G111677 or GRMZM2G124335 or GRMZM2G111677 or GRMZM2G445602 or GRMZM2G111677 or GRMZM2G164974 or GRMZM2G111677 or GRMZM2G149636 or GRMZM2G111677 or GRMZM2G003138 or GRMZM2G111677 or GRMZM2G063024 or GRMZM2G111677 or GRMZM2G380650 or GRMZM2G111677 or GRMZM2G167438 or GRMZM5G854500 or GRMZM2G151476 or GRMZM5G854500 or GRMZM2G152105 or GRMZM5G854500 or GRMZM2G104626 or GRMZM5G854500 or AC233893.1_FGP003 or GRMZM5G854500 or GRMZM2G036411 or GRMZM5G854500 or GRMZM2G060481 or GRMZM5G854500 or GRMZM2G393897 or GRMZM5G854500 or GRMZM2G108894 or GRMZM5G854500 or GRMZM2G072205 or GRMZM5G854500 or GRMZM2G135498 or GRMZM5G854500 or GRMZM2G168304 or GRMZM5G854500 or GRMZM2G160417 or GRMZM5G854500 or GRMZM2G156620 or GRMZM5G854500 or GRMZM2G477683 or GRMZM5G854500 or GRMZM2G007757 or GRMZM5G854500 or GRMZM2G569948 or GRMZM5G854500 or GRMZM5G894016 or GRMZM5G854500 or GRMZM2G003501 or GRMZM5G854500 or GRMZM2G062718 or GRMZM5G854500 or GRMZM2G409312 or GRMZM5G854500 or GRMZM2G022563 or GRMZM5G854500 or GRMZM2G124335 or GRMZM5G854500 or GRMZM2G445602 or GRMZM5G854500 or GRMZM2G164974 or GRMZM5G854500 or GRMZM2G149636 or GRMZM5G854500 or GRMZM2G003138 or GRMZM5G854500 or GRMZM2G063024 or GRMZM5G854500 or GRMZM2G380650 or GRMZM5G854500 or GRMZM2G167438 or GRMZM2G151476 or GRMZM2G152105 or GRMZM2G151476 or GRMZM2G104626 or GRMZM2G151476 or AC233893.1_FGP003 or GRMZM2G151476 or GRMZM2G036411 or GRMZM2G151476 or GRMZM2G060481 or GRMZM2G151476 or GRMZM2G393897 or GRMZM2G151476 or GRMZM2G108894 or GRMZM2G151476 or GRMZM2G072205 or GRMZM2G151476 or GRMZM2G135498 or GRMZM2G151476 or GRMZM2G168304 or GRMZM2G151476 or GRMZM2G160417 or GRMZM2G151476 or GRMZM2G156620 or GRMZM2G151476 or GRMZM2G477683 or GRMZM2G151476 or GRMZM2G007757 or GRMZM2G151476 or GRMZM2G569948 or GRMZM2G151476 or GRMZM5G894016 or GRMZM2G151476 or GRMZM2G003501 or GRMZM2G151476 or GRMZM2G062718 or GRMZM2G151476 or GRMZM2G409312 or GRMZM2G151476 or GRMZM2G022563 or GRMZM2G151476 or GRMZM2G124335 or GRMZM2G151476 or GRMZM2G445602 or GRMZM2G151476 or GRMZM2G164974 or GRMZM2G151476 or GRMZM2G149636 or GRMZM2G151476 or GRMZM2G003138 or GRMZM2G151476 or GRMZM2G063024 or GRMZM2G151476 or GRMZM2G380650 or GRMZM2G151476 or GRMZM2G167438 or GRMZM2G152105 or GRMZM2G104626 or GRMZM2G152105 or AC233893.1_FGP003 or GRMZM2G152105 or GRMZM2G036411 or GRMZM2G152105 or GRMZM2G060481 or GRMZM2G152105 or GRMZM2G393897 or GRMZM2G152105 or GRMZM2G108894 or GRMZM2G152105 or GRMZM2G072205 or GRMZM2G152105 or GRMZM2G135498 or GRMZM2G152105 or GRMZM2G168304 or GRMZM2G152105 or GRMZM2G160417 or GRMZM2G152105 or GRMZM2G156620 or GRMZM2G152105 or GRMZM2G477683 or GRMZM2G152105 or GRMZM2G007757 or GRMZM2G152105 or GRMZM2G569948 or GRMZM2G152105 or GRMZM5G894016 or GRMZM2G152105 or GRMZM2G003501 or GRMZM2G152105 or GRMZM2G062718 or GRMZM2G152105 or GRMZM2G409312 or GRMZM2G152105 or GRMZM2G022563 or GRMZM2G152105 or GRMZM2G124335 or GRMZM2G152105 or GRMZM2G445602 or GRMZM2G152105 or GRMZM2G164974 or GRMZM2G152105 or GRMZM2G149636 or GRMZM2G152105 or GRMZM2G003138 or GRMZM2G152105 or GRMZM2G063024 or GRMZM2G152105 or GRMZM2G380650 or GRMZM2G152105 or GRMZM2G167438 or GRMZM2G104626 or AC233893.1_FGP003 or GRMZM2G104626 or GRMZM2G036411 or GRMZM2G104626 or GRMZM2G060481 or GRMZM2G104626 or GRMZM2G393897 or GRMZM2G104626 or GRMZM2G108894 or GRMZM2G104626 or GRMZM2G072205 or GRMZM2G104626 or GRMZM2G135498 or GRMZM2G104626 or GRMZM2G168304 or GRMZM2G104626 or GRMZM2G160417 or GRMZM2G104626 or GRMZM2G156620 or GRMZM2G104626 or GRMZM2G477683 or GRMZM2G104626 or GRMZM2G007757 or GRMZM2G104626 or GRMZM2G569948 or GRMZM2G104626 or GRMZM5G894016 or GRMZM2G104626 or GRMZM2G003501 or GRMZM2G104626 or GRMZM2G062718 or GRMZM2G104626 or GRMZM2G409312 or GRMZM2G104626 or GRMZM2G022563 or GRMZM2G104626 or GRMZM2G124335 or GRMZM2G104626 or GRMZM2G445602 or GRMZM2G104626 or GRMZM2G164974 or GRMZM2G104626 or GRMZM2G149636 or GRMZM2G104626 or GRMZM2G003138 or GRMZM2G104626 or GRMZM2G063024 or GRMZM2G104626 or GRMZM2G380650 or GRMZM2G104626 or GRMZM2G167438 or AC233893.1_FGP003 or GRMZM2G036411 or AC233893.1_FGP003 or GRMZM2G060481 or AC233893.1_FGP003 or GRMZM2G393897 or AC233893.1_FGP003 or GRMZM2G108894 or AC233893.1_FGP003 or GRMZM2G072205 or AC233893.1_FGP003 or GRMZM2G135498 or AC233893.1_FGP003 or GRMZM2G168304 or AC233893.1_FGP003 or GRMZM2G160417 or AC233893.1_FGP003 or GRMZM2G156620 or AC233893.1_FGP003 or GRMZM2G477683 or AC233893.1_FGP003 or GRMZM2G007757 or AC233893.1_FGP003 or GRMZM2G569948 or AC233893.1_FGP003 or GRMZM5G894016 or AC233893.1_FGP003 or GRMZM2G003501 or AC233893.1_FGP003 or GRMZM2G062718 or AC233893.1_FGP003 or GRMZM2G409312 or AC233893.1_FGP003 or GRMZM2G022563 or AC233893.1_FGP003 or GRMZM2G124335 or AC233893.1_FGP003 or GRMZM2G445602 or AC233893.1_FGP003 or GRMZM2G164974 or AC233893.1_FGP003 or GRMZM2G149636 or AC233893.1_FGP003 or GRMZM2G003138 or AC233893.1_FGP003 or GRMZM2G063024 or AC233893.1_FGP003 or GRMZM2G380650 or AC233893.1_FGP003 or GRMZM2G167438 or GRMZM2G036411 or GRMZM2G060481 or GRMZM2G036411 or GRMZM2G393897 or GRMZM2G036411 or GRMZM2G108894 or GRMZM2G036411 or GRMZM2G072205 or GRMZM2G036411 or GRMZM2G135498 or GRMZM2G036411 or GRMZM2G168304 or GRMZM2G036411 or GRMZM2G160417 or GRMZM2G036411 or GRMZM2G156620 or GRMZM2G036411 or GRMZM2G477683 or GRMZM2G036411 or GRMZM2G007757 or GRMZM2G036411 or GRMZM2G569948 or GRMZM2G036411 or GRMZM5G894016 or GRMZM2G036411 or GRMZM2G003501 or GRMZM2G036411 or GRMZM2G062718 or GRMZM2G036411 or GRMZM2G409312 or GRMZM2G036411 or GRMZM2G022563 or GRMZM2G036411 or GRMZM2G124335 or GRMZM2G036411 or GRMZM2G445602 or GRMZM2G036411 or GRMZM2G164974 or GRMZM2G036411 or GRMZM2G149636 or GRMZM2G036411 or GRMZM2G003138 or GRMZM2G036411 or GRMZM2G063024 or GRMZM2G036411 or GRMZM2G380650 or GRMZM2G036411 or GRMZM2G167438 or GRMZM2G060481 or GRMZM2G393897 or GRMZM2G060481 or GRMZM2G108894 or GRMZM2G060481 or GRMZM2G072205 or GRMZM2G060481 or GRMZM2G135498 or GRMZM2G060481 or GRMZM2G168304 or GRMZM2G060481 or GRMZM2G160417 or GRMZM2G060481 or GRMZM2G156620 or GRMZM2G060481 or GRMZM2G477683 or GRMZM2G060481 or GRMZM2G007757 or GRMZM2G060481 or GRMZM2G569948 or GRMZM2G060481 or GRMZM5G894016 or GRMZM2G060481 or GRMZM2G003501 or GRMZM2G060481 or GRMZM2G062718 or GRMZM2G060481 or GRMZM2G409312 or GRMZM2G060481 or GRMZM2G022563 or GRMZM2G060481 or GRMZM2G124335 or GRMZM2G060481 or GRMZM2G445602 or GRMZM2G060481 or GRMZM2G164974 or GRMZM2G060481 or GRMZM2G149636 or GRMZM2G060481 or GRMZM2G003138 or GRMZM2G060481 or GRMZM2G063024 or GRMZM2G060481 or GRMZM2G380650 or GRMZM2G060481 or GRMZM2G167438 or GRMZM2G393897 or GRMZM2G108894 or GRMZM2G393897 or GRMZM2G072205 or GRMZM2G393897 or GRMZM2G135498 or GRMZM2G393897 or GRMZM2G168304 or GRMZM2G393897 or GRMZM2G160417 or GRMZM2G393897 or GRMZM2G156620 or GRMZM2G393897 or GRMZM2G477683 or GRMZM2G393897 or GRMZM2G007757 or GRMZM2G393897 or GRMZM2G569948 or GRMZM2G393897 or GRMZM5G894016 or GRMZM2G393897 or GRMZM2G003501 or GRMZM2G393897 or GRMZM2G062718 or GRMZM2G393897 or GRMZM2G409312 or GRMZM2G393897 or GRMZM2G022563 or GRMZM2G393897 or GRMZM2G124335 or GRMZM2G393897 or GRMZM2G445602 or GRMZM2G393897 or GRMZM2G164974 or GRMZM2G393897 or GRMZM2G149636 or GRMZM2G393897 or GRMZM2G003138 or GRMZM2G393897 or GRMZM2G063024 or GRMZM2G393897 or GRMZM2G380650 or GRMZM2G393897 or GRMZM2G167438 or GRMZM2G108894 or GRMZM2G072205 or GRMZM2G108894 or GRMZM2G135498 or GRMZM2G108894 or GRMZM2G168304 or GRMZM2G108894 or GRMZM2G160417 or GRMZM2G108894 or GRMZM2G156620 or GRMZM2G108894 or GRMZM2G477683 or GRMZM2G108894 or GRMZM2G007757 or GRMZM2G108894 or GRMZM2G569948 or GRMZM2G108894 or GRMZM5G894016 or GRMZM2G108894 or GRMZM2G003501 or GRMZM2G108894 or GRMZM2G062718 or GRMZM2G108894 or GRMZM2G409312 or GRMZM2G108894 or GRMZM2G022563 or GRMZM2G108894 or GRMZM2G124335 or GRMZM2G108894 or GRMZM2G445602 or GRMZM2G108894 or GRMZM2G164974 or GRMZM2G108894 or GRMZM2G149636 or GRMZM2G108894 or GRMZM2G003138 or GRMZM2G108894 or GRMZM2G063024 or GRMZM2G108894 or GRMZM2G380650 or GRMZM2G108894 or GRMZM2G167438 or GRMZM2G072205 or GRMZM2G135498 or GRMZM2G072205 or GRMZM2G168304 or GRMZM2G072205 or GRMZM2G160417 or GRMZM2G072205 or GRMZM2G156620 or GRMZM2G072205 or GRMZM2G477683 or GRMZM2G072205 or GRMZM2G007757 or GRMZM2G072205 or GRMZM2G569948 or GRMZM2G072205 or GRMZM5G894016 or GRMZM2G072205 or GRMZM2G003501 or GRMZM2G072205 or GRMZM2G062718 or GRMZM2G072205 or GRMZM2G409312 or GRMZM2G072205 or GRMZM2G022563 or GRMZM2G072205 or GRMZM2G124335 or GRMZM2G072205 or GRMZM2G445602 or GRMZM2G072205 or GRMZM2G164974 or GRMZM2G072205 or GRMZM2G149636 or GRMZM2G072205 or GRMZM2G003138 or GRMZM2G072205 or GRMZM2G063024 or GRMZM2G072205 or GRMZM2G380650 or GRMZM2G072205 or GRMZM2G167438 or GRMZM2G135498 or GRMZM2G168304 or GRMZM2G135498 or GRMZM2G160417 or GRMZM2G135498 or GRMZM2G156620 or GRMZM2G135498 or GRMZM2G477683 or GRMZM2G135498 or GRMZM2G007757 or GRMZM2G135498 or GRMZM2G569948 or GRMZM2G135498 or GRMZM5G894016 or GRMZM2G135498 or GRMZM2G003501 or GRMZM2G135498 or GRMZM2G062718 or GRMZM2G135498 or GRMZM2G409312 or GRMZM2G135498 or GRMZM2G022563 or GRMZM2G135498 or GRMZM2G124335 or GRMZM2G135498 or GRMZM2G445602 or GRMZM2G135498 or GRMZM2G164974 or GRMZM2G135498 or GRMZM2G149636 or GRMZM2G135498 or GRMZM2G003138 or GRMZM2G135498 or GRMZM2G063024 or GRMZM2G135498 or GRMZM2G380650 or GRMZM2G135498 or GRMZM2G167438 or GRMZM2G168304 or GRMZM2G160417 or GRMZM2G168304 or GRMZM2G156620 or GRMZM2G168304 or GRMZM2G477683 or GRMZM2G168304 or GRMZM2G007757 or GRMZM2G168304 or GRMZM2G569948 or GRMZM2G168304 or GRMZM5G894016 or GRMZM2G168304 or GRMZM2G003501 or GRMZM2G168304 or GRMZM2G062718 or GRMZM2G168304 or GRMZM2G409312 or GRMZM2G168304 or GRMZM2G022563 or GRMZM2G168304 or GRMZM2G124335 or GRMZM2G168304 or GRMZM2G445602 or GRMZM2G168304 or GRMZM2G164974 or GRMZM2G168304 or GRMZM2G149636 or GRMZM2G168304 or GRMZM2G003138 or GRMZM2G168304 or GRMZM2G063024 or GRMZM2G168304 or GRMZM2G380650 or GRMZM2G168304 or GRMZM2G167438 or GRMZM2G160417 or GRMZM2G156620 or GRMZM2G160417 or GRMZM2G477683 or GRMZM2G160417 or GRMZM2G007757 or GRMZM2G160417 or GRMZM2G569948 or GRMZM2G160417 or GRMZM5G894016 or GRMZM2G160417 or GRMZM2G003501 or GRMZM2G160417 or GRMZM2G062718 or GRMZM2G160417 or GRMZM2G409312 or GRMZM2G160417 or GRMZM2G022563 or GRMZM2G160417 or GRMZM2G124335 or GRMZM2G160417 or GRMZM2G445602 or GRMZM2G160417 or GRMZM2G164974 or GRMZM2G160417 or GRMZM2G149636 or GRMZM2G160417 or GRMZM2G003138 or GRMZM2G160417 or GRMZM2G063024 or GRMZM2G160417 or GRMZM2G380650 or GRMZM2G160417 or GRMZM2G167438 or GRMZM2G156620 or GRMZM2G477683 or GRMZM2G156620 or GRMZM2G007757 or GRMZM2G156620 or GRMZM2G569948 or GRMZM2G156620 or GRMZM5G894016 or GRMZM2G156620 or GRMZM2G003501 or GRMZM2G156620 or GRMZM2G062718 or GRMZM2G156620 or GRMZM2G409312 or GRMZM2G156620 or GRMZM2G022563 or GRMZM2G156620 or GRMZM2G124335 or GRMZM2G156620 or GRMZM2G445602 or GRMZM2G156620 or GRMZM2G164974 or GRMZM2G156620 or GRMZM2G149636 or GRMZM2G156620 or GRMZM2G003138 or GRMZM2G156620 or GRMZM2G063024 or GRMZM2G156620 or GRMZM2G380650 or GRMZM2G156620 or GRMZM2G167438 or GRMZM2G477683 or GRMZM2G007757 or GRMZM2G477683 or GRMZM2G569948 or GRMZM2G477683 or GRMZM5G894016 or GRMZM2G477683 or GRMZM2G003501 or GRMZM2G477683 or GRMZM2G062718 or GRMZM2G477683 or GRMZM2G409312 or GRMZM2G477683 or GRMZM2G022563 or GRMZM2G477683 or GRMZM2G124335 or GRMZM2G477683 or GRMZM2G445602 or GRMZM2G477683 or GRMZM2G164974 or GRMZM2G477683 or GRMZM2G149636 or GRMZM2G477683 or GRMZM2G003138 or GRMZM2G477683 or GRMZM2G063024 or GRMZM2G477683 or GRMZM2G380650 or GRMZM2G477683 or GRMZM2G167438 or GRMZM2G007757 or GRMZM2G569948 or GRMZM2G007757 or GRMZM5G894016 or GRMZM2G007757 or GRMZM2G003501 or GRMZM2G007757 or GRMZM2G062718 or GRMZM2G007757 or GRMZM2G409312 or GRMZM2G007757 or GRMZM2G022563 or GRMZM2G007757 or GRMZM2G124335 or GRMZM2G007757 or GRMZM2G445602 or GRMZM2G007757 or GRMZM2G164974 or GRMZM2G007757 or GRMZM2G149636 or GRMZM2G007757 or GRMZM2G003138 or GRMZM2G007757 or GRMZM2G063024 or GRMZM2G007757 or GRMZM2G380650 or GRMZM2G007757 or GRMZM2G167438 or GRMZM2G569948 or GRMZM5G894016 or GRMZM2G569948 or GRMZM2G003501 or GRMZM2G569948 or GRMZM2G062718 or GRMZM2G569948 or GRMZM2G409312 or GRMZM2G569948 or GRMZM2G022563 or GRMZM2G569948 or GRMZM2G124335 or GRMZM2G569948 or GRMZM2G445602 or GRMZM2G569948 or GRMZM2G164974 or GRMZM2G569948 or GRMZM2G149636 or GRMZM2G569948 or GRMZM2G003138 or GRMZM2G569948 or GRMZM2G063024 or GRMZM2G569948 or GRMZM2G380650 or GRMZM2G569948 or GRMZM2G167438 or GRMZM5G894016 or GRMZM2G003501 or GRMZM5G894016 or GRMZM2G062718 or GRMZM5G894016 or GRMZM2G409312 or GRMZM5G894016 or GRMZM2G022563 or GRMZM5G894016 or GRMZM2G124335 or GRMZM5G894016 or GRMZM2G445602 or GRMZM5G894016 or GRMZM2G164974 or GRMZM5G894016 or GRMZM2G149636 or GRMZM5G894016 or GRMZM2G003138 or GRMZM5G894016 or GRMZM2G063024 or GRMZM5G894016 or GRMZM2G380650 or GRMZM5G894016 or GRMZM2G167438 or GRMZM2G003501 or GRMZM2G062718 or GRMZM2G003501 or GRMZM2G409312 or GRMZM2G003501 or GRMZM2G022563 or GRMZM2G003501 or GRMZM2G124335 or GRMZM2G003501 or GRMZM2G445602 or GRMZM2G003501 or GRMZM2G164974 or GRMZM2G003501 or GRMZM2G149636 or GRMZM2G003501 or GRMZM2G003138 or GRMZM2G003501 or GRMZM2G063024 or GRMZM2G003501 or GRMZM2G380650 or GRMZM2G003501 or GRMZM2G167438 or GRMZM2G062718 or GRMZM2G409312 or GRMZM2G062718 or GRMZM2G022563 or GRMZM2G062718 or GRMZM2G124335 or GRMZM2G062718 or GRMZM2G445602 or GRMZM2G062718 or GRMZM2G164974 or GRMZM2G062718 or GRMZM2G149636 or GRMZM2G062718 or GRMZM2G003138 or GRMZM2G062718 or GRMZM2G063024 or GRMZM2G062718 or GRMZM2G380650 or GRMZM2G062718 or GRMZM2G167438 or GRMZM2G409312 or GRMZM2G022563 or GRMZM2G409312 or GRMZM2G124335 or GRMZM2G409312 or GRMZM2G445602 or GRMZM2G409312 or GRMZM2G164974 or GRMZM2G409312 or GRMZM2G149636 or GRMZM2G409312 or GRMZM2G003138 or GRMZM2G409312 or GRMZM2G063024 or GRMZM2G409312 or GRMZM2G380650 or GRMZM2G409312 or GRMZM2G167438 or GRMZM2G022563 or GRMZM2G124335 or GRMZM2G022563 or GRMZM2G445602 or GRMZM2G022563 or GRMZM2G164974 or GRMZM2G022563 or GRMZM2G149636 or GRMZM2G022563 or GRMZM2G003138 or GRMZM2G022563 or GRMZM2G063024 or GRMZM2G022563 or GRMZM2G380650 or GRMZM2G022563 or GRMZM2G167438 or GRMZM2G124335 or GRMZM2G445602 or GRMZM2G124335 or GRMZM2G164974 or GRMZM2G124335 or GRMZM2G149636 or GRMZM2G124335 or GRMZM2G003138 or GRMZM2G124335 or GRMZM2G063024 or GRMZM2G124335 or GRMZM2G380650 or GRMZM2G124335 or GRMZM2G167438 or GRMZM2G445602 or GRMZM2G164974 or GRMZM2G445602 or GRMZM2G149636 or GRMZM2G445602 or GRMZM2G003138 or GRMZM2G445602 or GRMZM2G063024 or GRMZM2G445602 or GRMZM2G380650 or GRMZM2G445602 or GRMZM2G167438 or GRMZM2G164974 or GRMZM2G149636 or GRMZM2G164974 or GRMZM2G003138 or GRMZM2G164974 or GRMZM2G063024 or GRMZM2G164974 or GRMZM2G380650 or GRMZM2G164974 or GRMZM2G167438 or GRMZM2G149636 or GRMZM2G003138 or GRMZM2G149636 or GRMZM2G063024 or GRMZM2G149636 or GRMZM2G380650 or GRMZM2G149636 or GRMZM2G167438 or GRMZM2G003138 or GRMZM2G063024 or GRMZM2G003138 or GRMZM2G380650 or GRMZM2G003138 or GRMZM2G167438 or GRMZM2G063024 or GRMZM2G380650 or GRMZM2G063024 or GRMZM2G167438 or GRMZM2G380650 or GRMZM2G167438

1557. MR00800[c]
   NADPH + Cis-Delta9-3-Oxo-Montanoyl-Acps ⇌ Cis-Delta9-3-Hydroxymontanoyl-Acps + NADP  (cytosol)
   Genes: GRMZM2G099696 or GRMZM5G853065 or GRMZM2G099696 or GRMZM2G141256 or GRMZM2G099696 or GRMZM2G043602 or GRMZM2G099696 or GRMZM2G351023 or GRMZM5G853065 or GRMZM2G141256 or GRMZM5G853065 or GRMZM2G043602 or GRMZM5G853065 or GRMZM2G351023 or GRMZM2G141256 or GRMZM2G043602 or GRMZM2G141256 or GRMZM2G351023 or GRMZM2G043602 or GRMZM2G351023